One subsystem of ecModel_batch (SysBioChalmers/EnzymeConstrained_humanModels), a genome-scale metabolic model of Homo sapiens: 25 reactions and 14 genes.

reaction | equation | compartment | EC | gene rule | PMID
(No1) | acetoacetate [cytosol] + ATP [cytosol] + CoA [cytosol] + 6.3371e-05 prot_Q86V21 [extracellular] -> acetoacetyl-CoA [cytosol] + AMP [cytosol] + PPi [cytosol] | several | - | AACS | -
(No1) | acetoacetyl-CoA [cytosol] + CoA [cytosol] + 9.4162e-06 prot_Q9BWD1 [extracellular] -> 2 acetyl-CoA [cytosol] | several | - | ACAT2 | -
(reversible) (No1) | 2 acetyl-CoA [cytosol] + 3.0864e-07 prot_Q9BWD1 [extracellular] -> acetoacetyl-CoA [cytosol] + CoA [cytosol] | several | - | ACAT2 | -
(arm) | butyryl-CoA + FAD -> pmet_HMR_3163 | mitochondria | - | ACAD10 or ACADM or ACAD8 or ACAD9 or ACADSB or ACAD11 | -
(No1) | 2.8637e-08 prot_Q6JQN1 [extracellular] + pmet_HMR_3163 [mitochondria] -> crotonyl-CoA [mitochondria] + FADH2 [mitochondria] | several | - | ACAD10 | -
(reversible) | crotonyl-CoA + H2O -> (R)-3-hydroxybutanoyl-CoA | mitochondria | 4.2.1.55 | ECHDC2 | -
HMR_7709 | (R)-3-hydroxybutanoyl-CoA -> crotonyl-CoA + H2O | mitochondria | 4.2.1.55 | ECHDC2 | -
(No2) | 1.4468e-05 prot_P11310 [extracellular] + pmet_HMR_3163 [mitochondria] -> crotonyl-CoA [mitochondria] + FADH2 [mitochondria] | several | - | ACADM | -
(No3) | 2.8637e-08 prot_Q9UKU7 [extracellular] + pmet_HMR_3163 [mitochondria] -> crotonyl-CoA [mitochondria] + FADH2 [mitochondria] | several | - | ACAD8 | -
(No4) | 2.8637e-08 prot_Q9H845 [extracellular] + pmet_HMR_3163 [mitochondria] -> crotonyl-CoA [mitochondria] + FADH2 [mitochondria] | several | - | ACAD9 | -
(No5) | 1.3355e-05 prot_P45954 [extracellular] + pmet_HMR_3163 [mitochondria] -> crotonyl-CoA [mitochondria] + FADH2 [mitochondria] | several | - | ACADSB | -
(No6) | 2.8637e-08 prot_Q709F0 [extracellular] + pmet_HMR_3163 [mitochondria] -> crotonyl-CoA [mitochondria] + FADH2 [mitochondria] | several | - | ACAD11 | -
(No1) | acetoacetyl-CoA [peroxisome] + acetyl-CoA [peroxisome] + H2O [peroxisome] + 0.0066613 prot_Q01581 [extracellular] -> CoA [peroxisome] + H+ [peroxisome] + HMG-CoA [peroxisome] | several | - | HMGCS1 | -
(arm) | (R)-3-hydroxybutanoate + NAD+ -> pmet_HMR_4461 | mitochondria | - | BDH1 or BDH2 | -
(No1) | pmet_HMR_4461 [mitochondria] + 2.01e-07 prot_Q02338 [extracellular] -> acetoacetate [mitochondria] + H+ [mitochondria] + NADH [mitochondria] | several | - | BDH1 | -
(reversible) (arm) | acetoacetate + H+ + NADH -> pmet_HMR_4461_REV | mitochondria | - | BDH1 or BDH2 | -
(reversible) (No1) | 3.7538e-07 prot_Q02338 [extracellular] + pmet_HMR_4461_REV [mitochondria] -> (R)-3-hydroxybutanoate [mitochondria] + NAD+ [mitochondria] | several | - | BDH1 | -
(reversible) (No2) | 3.7538e-07 prot_Q9BUT1 [extracellular] + pmet_HMR_4461_REV [mitochondria] -> (R)-3-hydroxybutanoate [mitochondria] + NAD+ [mitochondria] | several | - | BDH2 | -
(No2) | 2.01e-07 prot_Q9BUT1 [extracellular] + pmet_HMR_4461 [mitochondria] -> acetoacetate [mitochondria] + H+ [mitochondria] + NADH [mitochondria] | several | - | BDH2 | -
(arm) | 2-hydroxybutyrate + NAD+ -> pmet_HMR_5351 | cytosol | - | LDHB or UEVLD | -
(No1) | 4.6296e-06 prot_P07195 [extracellular] + pmet_HMR_5351 [cytosol] -> 2-oxobutyrate [cytosol] + H+ [cytosol] + NADH [cytosol] | several | - | LDHB | -
(reversible) (arm) | 2-oxobutyrate + H+ + NADH -> pmet_HMR_5351_REV | cytosol | - | LDHB or UEVLD | -
(reversible) (No1) | 1.0415e-06 prot_P07195 [extracellular] + pmet_HMR_5351_REV [cytosol] -> 2-hydroxybutyrate [cytosol] + NAD+ [cytosol] | several | - | LDHB | -
(reversible) (No2) | 1.0415e-06 prot_Q8IX04 [extracellular] + pmet_HMR_5351_REV [cytosol] -> 2-hydroxybutyrate [cytosol] + NAD+ [cytosol] | several | - | UEVLD | -
(No2) | 4.6296e-06 prot_Q8IX04 [extracellular] + pmet_HMR_5351 [cytosol] -> 2-oxobutyrate [cytosol] + H+ [cytosol] + NADH [cytosol] | several | - | UEVLD | -

Subsystem: Butanoate metabolism